Valine, leucine, and isoleucine metabolism in Acinetobacter haemolyticus NIPH 261
Subsystem of AGORA2 Acinetobacter haemolyticus NIPH 261, a genome-scale metabolic model of Acinetobacter haemolyticus NIPH 261, version 2.01. It holds 36 reactions and 35 genes.

reaction | equation | compartment | EC | gene rule | PMID
3-hydroxyisobutyryl-CoA hydrolase | (S)-3-Hydroxyisobutyryl-CoA + H2O → 3-hydroxy-2-methylpropanoate + CoA + H+ | cytosol | 3.1.2.4 | (g.31235.CDS.3350 or g.31235.CDS.1562) or (g.31235.CDS.1562 or g.31235.CDS.3350) | -
3 hydroxyisobutyrate dehydrogenase | 3-hydroxy-2-methylpropanoate + NAD+ → 2-methyl-3-oxopropanoate + H+ + NADH | cytosol | 1.1.1.31 | (g.31235.CDS.1958 or g.31235.CDS.3108) or (g.31235.CDS.617 or g.31235.CDS.856 or g.31235.CDS.2025) or (g.31235.CDS.3108 or g.31235.CDS.1958) | -
methylmalonate-semialdehyde dehydrogenase | 2-methyl-3-oxopropanoate + CoA + NAD+ → CO2 + NADH + Propanoyl-CoA | cytosol | 1.2.1.27 | g.31235.CDS.3287 | -
acyl-CoA dehydrogenase (Isobutiryl-CoA) | 2 isobutyryl-CoA(4-) + O2 → 2 2-Methylprop-2-enoyl-CoA + 2 H2O | cytosol | 1.3.8.1 | g.31235.CDS.2671 or g.31235.CDS.3315 or g.31235.CDS.3030 | -
2-Methylpropanoyl-coa[c]:(acceptor) 2,3-oxidoreductase | FAD + isobutyryl-CoA(4-) ⇌ 2-Methylprop-2-enoyl-CoA + FADH2 | cytosol | 1.3.8.1, 1.3.8.7, 1.3.99.12 | g.31235.CDS.2283 | -
dihydroxy-acid dehydratase (2,3-dihydroxy-3-methylbutanoate) | (R)-2,3-Dihydroxy-3-methylbutanoate → 3-methyl-2-oxobutanoate + H2O | cytosol | 4.2.1.9 | 1217986.3.797.peg | -
3-methyl-2-oxobutanoate synthase | 3-Carboxy-3-hydroxy-4-methylpentanoate + CoA + H+ ⇌ 3-methyl-2-oxobutanoate + Acetyl-CoA + H2O | cytosol | 2.3.3.13, 4.1.3.12 | 1217986.3.318.peg | -
Valine Transaminase | 2-Oxoglutarate + L-valine ⇌ 3-methyl-2-oxobutanoate + L-glutamate | cytosol | 2.6.1.42, 2.6.1.6 | 1217986.3.862_18.peg | -
Isoleucine Transaminase | 2-Oxoglutarate + L-isoleucine ⇌ 3-methyl-2-oxopentanoate + L-glutamate | cytosol | 2.6.1.42 | 1217986.3.862_18.peg | -
2-oxoisovalerate dehydrogenase (acylating; 3-methyl-2-oxopentanoate) | 3-methyl-2-oxopentanoate + CoA + NAD+ → 2-methylbutanoyl-CoA(4-) + CO2 + NADH | cytosol | 1.2.1.25 | - | -
(S)-2-methylbutanoyl-coa[c]:acceptor 2,3-oxidoreductase | 2-methylbutanoyl-CoA(4-) + FAD ⇌ 2-methylcrotonoyl-CoA(4-) + FADH2 | cytosol | 1.3.8.1, 1.3.8.7, 1.3.99.12 | g.31235.CDS.2283 | -
(S)-2-methylbutanoyl-CoA:oxygen 2,3-oxidoreductase | 2 2-methylbutanoyl-CoA(4-) + O2 → 2 2-methylcrotonoyl-CoA(4-) + 2 H2O | cytosol | 1.3.8.1 | (g.31235.CDS.2466 or g.31235.CDS.2896 or g.31235.CDS.2384 or g.31235.CDS.613 or g.31235.CDS.55 or g.31235.CDS.3200) or (g.31235.CDS.3315 or g.31235.CDS.2671 or g.31235.CDS.3030) | -
Leucine Transaminase | 2-Oxoglutarate + L-leucine ⇌ 4-methyl-2-oxopentanoate + L-glutamate | cytosol | 2.6.1.42, 2.6.1.6, 2.6.1.67 | 1217986.3.862_18.peg | -
2-oxoisovalerate dehydrogenase (acylating; 4-methyl-2-oxopentaoate) | 4-methyl-2-oxopentanoate + CoA + NAD+ ⇌ CO2 + Isovaleryl-CoA + NADH | cytosol | 1.2.1.25 | - | -
3-Methylbutanoyl-CoA:(acceptor) 2,3-oxidoreductase | FAD + Isovaleryl-CoA ⇌ 3-methylbut-2-enoyl-CoA(4-) + FADH2 | cytosol | 1.3.8.4 | - | -
Methylcrotonyl-CoA carboxylase | 3-methylbut-2-enoyl-CoA(4-) + ATP + Bicarbonate ⇌ trans-3-methylglutaconyl-CoA(5-) + ADP + H+ + phosphate | cytosol | 6.4.1.4 | g.31235.CDS.1166 | -
(S)-3-Hydroxy-3-methylglutaryl-CoA hydro-lyase | Hydroxymethylglutaryl-CoA ⇌ trans-3-methylglutaconyl-CoA(5-) + H2O | cytosol | 4.2.1.18 | - | -
(2R,3S)-3-methylmalate:NAD+ oxidoreductase | D-erythro-3-Methylmalate + NAD+ → 2-Oxobutanoate + CO2 + NADH | cytosol | - | 1217986.3.229.peg | -
(S)-2-Aceto-2-hydroxybutanoate pyruvate-lyase (carboxylating) | 2-Oxobutanoate + Hydroxy ethyl Thiamin diphosphate ⇌ (S)-2-Aceto-2-hydroxybutanoate + Thiamine diphosphate | cytosol | 2.2.1.6 | 1217986.3.3067_6.peg or 1217986.3.3068_7.peg | -
(S)-2-Aceto-2-hydroxybutanoate isomerase | (S)-2-Aceto-2-hydroxybutanoate ⇌ (R)-3-Hydroxy-3-methyl-2-oxopentanoate | cytosol | 1.1.1.86, 5.4.99.3 | g.31235.CDS.3157 or g.31235.CDS.3157 | -
(R)-2,3-Dihydroxy-3-methylpentanoate:NADP+ oxidoreductase | (R)-2,3-Dihydroxy-3-methylpentanoate + NADP+ ⇌ (R)-3-Hydroxy-3-methyl-2-oxopentanoate + H+ + NADPH | cytosol | 1.1.1.86 | g.31235.CDS.3157 or g.31235.CDS.3157 | -
ketol-acid reductoisomerase (2-Acetolactate) | (S)-2-Aceto-2-hydroxybutanoate + H+ + NADPH ⇌ (R)-2,3-Dihydroxy-3-methylpentanoate + NADP+ | cytosol | 1.1.1.86 | 1217986.3.3069.peg | -
Dihydroxy-acid dehydratase (2,3-dihydroxy-3-methylpentanoate) | (R)-2,3-Dihydroxy-3-methylpentanoate → 3-methyl-2-oxopentanoate + H2O | cytosol | 4.2.1.9 | 1217986.3.797.peg | -
pyruvatethiamin diphosphate acetaldehydetransferase | H+ + Pyruvate + Thiamine diphosphate → CO2 + Hydroxy ethyl Thiamin diphosphate | cytosol | 2.2.1.6 | 1217986.3.peg.3067 or 1217986.3.peg.3068 | -
2-Acetolactate pyruvate-lyase (carboxylating) | (S)-2-Acetolactate + Thiamine diphosphate ⇌ Hydroxy ethyl Thiamin diphosphate + Pyruvate | cytosol | 2.2.1.6 | 1217986.3.3067_6.peg or 1217986.3.3068_7.peg | -
Lipoamide synthase | S-Acetyldihydrolipoamide + Thiamine diphosphate → Hydroxy ethyl Thiamin diphosphate + lipoamide | cytosol | 1.2.4.1 | g.31235.CDS.210 | -
3-isopropylmalate dehydrogenase (EC 1.1.1.85) | 3-Carboxy-2-hydroxy-4-methylpentanoate + NAD+ ⇌ 3-Carboxy-4-methyl-2-oxopentanoate + H+ + NADH | cytosol | 1.1.1.85 | 1217986.3.229.peg | -
2-Oxo-4-methyl-3-carboxypentanoate decarboxylation | 3-Carboxy-4-methyl-2-oxopentanoate + H+ → 4-methyl-2-oxopentanoate + CO2 | cytosol | 1.1.1.85 | - | -
3-isopropylmalate dehydratase | 3-Carboxy-2-hydroxy-4-methylpentanoate ⇌ 2-Isopropylmaleate + H2O | cytosol | 4.2.1.33 | 1217986.3.226_15.peg or 1217986.3.227_16.peg | -
2-isopropylmalate hydratase | 2-Isopropylmaleate + H2O ⇌ 3-Carboxy-3-hydroxy-4-methylpentanoate | cytosol | 4.2.1.33 | 1217986.3.226_15.peg or 1217986.3.227_16.peg | -
ketol-acid reductoisomerase (2,3-dihydroxy-3-methylbutanoate) | (R)-2,3-Dihydroxy-3-methylbutanoate + NADP+ ⇌ (S)-2-Acetolactate + H+ + NADPH | cytosol | 1.1.1.86 | 1217986.3.3069.peg | -
(S)-2-Acetolactate isomerase | (S)-2-Acetolactate ⇌ 2-Oxo-3-hydroxyisovalerate | cytosol | 5.4.99.3, 1.1.1.86 | 1217986.3.3069.peg | -
ketol-acid reductoisomerase (2,3-dihydroxy-3-methylbutanoate) | (R)-2,3-Dihydroxy-3-methylbutanoate + NADP+ ⇌ 2-Oxo-3-hydroxyisovalerate + H+ + NADPH | cytosol | 1.1.1.86 | 1217986.3.3069.peg | -
2-Methylacetyl-CoA thiolase | 2-methylacetoacetyl-CoA(4-) + CoA → Acetyl-CoA + Propanoyl-CoA | cytosol | 2.3.1.16 | g.31235.CDS.558 or g.31235.CDS.1757 or g.31235.CDS.147 | -
methylmalonate-semialdehyde dehydrogenase (malonic semialdehyde) | CoA + 3-oxopropanoate + NAD+ → Acetyl-CoA + CO2 + NADH | cytosol | 1.2.1.27 | g.31235.CDS.3287 | -
3-oxoacid CoA-transferase (Succinyl-CoA: acetoacetate) | Acetoacetate + Succinyl-CoA → Acetoacetyl-CoA + Succinate | cytosol | 2.8.3.5 | - | -

Genes: g.31235.CDS.3157, g.31235.CDS.2283, g.31235.CDS.3350, g.31235.CDS.1562, 1217986.3.318.peg, 1217986.3.3067_6.peg, 1217986.3.3068_7.peg, 1217986.3.peg.3067, 1217986.3.peg.3068, g.31235.CDS.2466, g.31235.CDS.2896, g.31235.CDS.2384, g.31235.CDS.613, g.31235.CDS.55, g.31235.CDS.3200, g.31235.CDS.3315, g.31235.CDS.2671, g.31235.CDS.3030, 1217986.3.3069.peg, 1217986.3.797.peg, g.31235.CDS.1958, g.31235.CDS.3108, g.31235.CDS.617, g.31235.CDS.856, g.31235.CDS.2025, 1217986.3.862_18.peg, 1217986.3.229.peg, 1217986.3.226_15.peg, 1217986.3.227_16.peg, g.31235.CDS.210, g.31235.CDS.558, g.31235.CDS.1757, g.31235.CDS.147, g.31235.CDS.1166, g.31235.CDS.3287